One subsystem of AGORA2 Enterococcus faecium EnGen0376, a genome-scale metabolic model of Enterococcus faecium EnGen0376, version 2.01: 7 reactions and 14 genes.

reaction | equation | compartment | EC | gene rule | PMID
alpha-L-fucoside fucohydrolase | alpha-L-Fucoside + Water <=> L-fucose + alcohol | cytosol | - | E6A31_RS10690 or I576_RS16765 or arfA or I576_RS16790 | -
CMP-N-acetylneuraminate:alpha-N-acetylneuraminyl-2,3-beta-D-galactoside alpha-2,8-N-acetylneuraminyltransferase | CMP-N-acetyl-beta-neuraminate(2-) + alpha-N-acetylneuraminosyl-(2->3)-beta-D-galactosyl-(1->4)-beta-D-glucosylceramide(1-) <=> CMP + GD3 + proton | cytosol | - | I576_RS06490 | -
CMP-N-acetylneuraminate:alpha-N-acetylneuraminyl-2,3-beta-D-galactoside alpha-2,8-N-acetylneuraminyltransferase | alpha-N-Acetylneuraminyl-2,3-beta-D-galactosyl-R + CMP-N-acetyl-beta-neuraminate(2-) <=> alpha-N-Acetylneuraminyl-2,8-alpha-N-acetylneuraminyl-2,3-beta-D- galactosyl-R + CMP + proton | cytosol | - | I576_RS06490 | -
Acylneuraminyl hydrolase | N-acetylneuraminate + GT1b <=> GQ1 + Water | cytosol | - | WP_002296776.1 or I576_RS05785 or WP_002287583.1 or I576_RS14255 or I576_RS05615 or I576_RS16480 or I576_RS08950 | -
Acylneuraminyl hydrolase | N-acetylneuraminate + D-galactosyl-N-acylsphingosine + proton <=> N-Acetylneuraminyl-Galactosylceramide + Water | cytosol | - | I576_RS08950 or I576_RS05615 or I576_RS16480 or I576_RS14255 or WP_002287583.1 or I576_RS05785 or WP_002296776.1 | -
D-Fuconate hydro-lyase | D-Fuconate <=> 2-Dehydro-3-deoxy-D-fuconate + Water | cytosol | - | WP_002348768.1 | -
D-Galactosyl-N-acetyl-D-galactosaminyl-(N-acetylneuraminyl)-D- galactosyl-D-glucosylceramide galactohydrolase | ganglioside GM1 + Water <=> N-Acetyl-D-galactosaminyl-1,4-beta-N-acetylneuraminyl-2,3-alpha-D- galactosyl-1,4-beta-D-glucosylceramide + D-Galactose | cytosol | - | E6A31_RS07475 | -

Genes: E6A31_RS10690, I576_RS16765, arfA, I576_RS16790, I576_RS06490, WP_002296776.1, I576_RS05785, WP_002287583.1, I576_RS14255, I576_RS05615, I576_RS16480, I576_RS08950, WP_002348768.1, E6A31_RS07475

Subsystem: N-glycan degradation